Cardiolipin Biosynthesis CL(10:0/i-17:0/i-21:0/25:0) (PW183740)

Organism: Homo sapiens
Category: Metabolic

Summary
Cardiolipin (CL) is an important component of the inner mitochondrial membrane where it constitutes about 20% of the total lipid composition. It is essential for the optimal function of numerous enzymes that are involved in mitochondrial energy metabolism (Wikipedia). Cardiolipin biosynthesis occurs mainly in the mitochondria, but there also exists an alternative synthesis route for CDP-diacylglycerol that takes place in the endoplasmic reticulum. This second route may supplement this pathway. All membrane-localized enzymes are coloured dark green in the image. First, dihydroxyacetone phosphate (or glycerone phosphate) from glycolysis is used by the cytosolic enzyme glycerol-3-phosphate dehydrogenase [NAD(+)] to synthesize sn-glycerol 3-phosphate. Second, the mitochondrial outer membrane enzyme glycerol-3-phosphate acyltransferase esterifies an acyl-group to the sn-1 position of sn-glycerol 3-phosphate to form 1-acyl-sn-glycerol 3-phosphate (lysophosphatidic acid or LPA). Third, the enzyme 1-acyl-sn-glycerol-3-phosphate acyltransferase converts LPA into phosphatidic acid (PA or 1,2-diacyl-sn-glycerol 3-phosphate) by esterifying an acyl-group to the sn-2 position of the glycerol backbone. PA is then transferred to the inner mitochondrial membrane to continue cardiolipin synthesis. Fourth, magnesium-dependent phosphatidate cytidylyltransferase catalyzes the conversion of PA into CDP-diacylglycerol. Fifth, CDP-diacylglycerol--glycerol-3-phosphate 3-phosphatidyltransferase synthesizes phosphatidylglycerophosphate (PGP). Sixth, phosphatidylglycerophosphatase and protein-tyrosine phosphatase dephosphorylates PGP to form phosphatidylglycerol (PG). Last, cardiolipin synthase catalyzes the synthesis of cardiolipin by transferring a phosphatidyl group from a second CDP-diacylglycerol to PG. It requires a divalent metal cation cofactor.

References
PMID 16678169, PMID 21173190, PMID 22409430, PMID 16460752